# 2-Oxocarboxylic acid metabolism - Chlorobium chlorochromatii
KEGG pathway cch01210
Organism: Chlorobium chlorochromatii (Prokaryotes > Bacteria > Chlorobiota > Chlorobium)
The steps and any description are KEGG's general ones. This genome's genes are matched to them by orthology.
Class: Pathway map

2-Oxocarboxylic acids, also called 2-oxo acids and alpha-keto acids, are the most elementary set of metabolites that includes pyruvate (2-oxopropanoate), 2-oxobutanoate, oxaloacetate (2-oxosuccinate) and 2-oxoglutarate. This diagram illustrates the architecture of chain extension and modification reaction modules for 2-oxocarboxylic acids. The chain extension module RM001 is a tricarboxylic pathway where acetyl-CoA derived carbon is used to extend the chain length by one. The chain modification modules RM002 (including RM032) and RM033, together with a reductive amination step (RC00006 or RC00036), generate basic and branched-chain amino acids, respectively. The modification module RM030 is used in the biosynthesis of glucosinolates, a class of plant secondary metabolites, for conversion to oxime followed by addition of thio-glucose moiety. Furthermore, the chain extension from 2-oxoadipate to 2-oxosuberate is followed by coenzyme B biosynthesis in methonogenic archaea.

Valine/isoleucine biosynthesis, pyruvate => valine / 2-oxobutanoate => isoleucine (module M00019, complete in this genome):
(1) Pyruvate => (S)-2-Acetolactate. (S)-2-Acetolactate + CO2 <=> 2 Pyruvate (R00226, EC 2.2.1.6). Catalysed by acetolactate synthase I/II/III large subunit: Cag_1905; acetolactate synthase I/III small subunit: Cag_1903.
(2) (S)-2-Acetolactate <=> 3-Hydroxy-3-methyl-2-oxobutanoic acid (R05071, EC 1.1.1.86). Catalysed by ketol-acid reductoisomerase: Cag_1902.
(3) 3-Hydroxy-3-methyl-2-oxobutanoic acid => (R)-2,3-Dihydroxy-3-methylbutanoate. (R)-2,3-Dihydroxy-3-methylbutanoate + NADP+ <=> 3-Hydroxy-3-methyl-2-oxobutanoic acid + NADPH + H+ (R04440, EC 1.1.1.86). Catalysed by ketol-acid reductoisomerase: Cag_1902.
  Alternative to steps 2-3: (S)-2-Acetolactate => (R)-2,3-Dihydroxy-3-methylbutanoate. (R)-2,3-Dihydroxy-3-methylbutanoate + NADP+ <=> (S)-2-Acetolactate + NADPH + H+ (R04439, EC 1.1.1.86). Catalysed by ketol-acid reductoisomerase: Cag_1902.
(4) (R)-2,3-Dihydroxy-3-methylbutanoate => 3-Methyl-2-oxobutanoic acid. (R)-2,3-Dihydroxy-3-methylbutanoate <=> 3-Methyl-2-oxobutanoic acid + H2O (R04441, EC 4.2.1.9). Catalysed by dihydroxy-acid dehydratase: Cag_1906.
(5) 3-Methyl-2-oxobutanoic acid <=> L-Valine. L-Valine + 2-Oxoglutarate <=> 3-Methyl-2-oxobutanoic acid + L-Glutamate (R01214, EC 2.6.1.42). Catalysed by branched-chain amino acid aminotransferase: Cag_1779.
(6) New starting compound: 2-Oxobutanoate => (S)-2-Aceto-2-hydroxybutanoate. Pyruvate + 2-Oxobutanoate <=> (S)-2-Aceto-2-hydroxybutanoate + CO2 (R08648, EC 2.2.1.6). Catalysed by acetolactate synthase I/II/III large subunit: Cag_1905; acetolactate synthase I/III small subunit: Cag_1903.
(7) (S)-2-Aceto-2-hydroxybutanoate <=> (R)-3-Hydroxy-3-methyl-2-oxopentanoate (R05069, EC 1.1.1.86). Catalysed by ketol-acid reductoisomerase: Cag_1902.
(8) (R)-3-Hydroxy-3-methyl-2-oxopentanoate => (R)-2,3-Dihydroxy-3-methylpentanoate. (R)-2,3-Dihydroxy-3-methylpentanoate + NADP+ <=> (R)-3-Hydroxy-3-methyl-2-oxopentanoate + NADPH + H+ (R05068, EC 1.1.1.86). Catalysed by ketol-acid reductoisomerase: Cag_1902.
(9) (R)-2,3-Dihydroxy-3-methylpentanoate => (S)-3-Methyl-2-oxopentanoic acid. (R)-2,3-Dihydroxy-3-methylpentanoate <=> (S)-3-Methyl-2-oxopentanoic acid + H2O (R05070, EC 4.2.1.9). Catalysed by dihydroxy-acid dehydratase: Cag_1906.
(10) (S)-3-Methyl-2-oxopentanoic acid <=> L-Isoleucine. L-Isoleucine + 2-Oxoglutarate <=> (S)-3-Methyl-2-oxopentanoic acid + L-Glutamate (R02199, EC 2.6.1.42). Catalysed by branched-chain amino acid aminotransferase: Cag_1779.

Citrate cycle, first carbon oxidation, oxaloacetate => 2-oxoglutarate (module M00010, complete in this genome):
(1) Oxaloacetate + Acetyl-CoA => Citrate. Citrate + CoA <=> Acetyl-CoA + H2O + Oxaloacetate (R00351, EC 2.3.3.1). Catalysed by citrate synthase: Cag_0317.
(2) Citrate => Isocitrate. Citrate <=> cis-Aconitate + H2O (R01325, EC 4.2.1.3). Catalysed by aconitate hydratase 2 / 2-methylisocitrate dehydratase: Cag_1286. Then: Isocitrate <=> cis-Aconitate + H2O (R01900, EC 4.2.1.3). Catalysed by aconitate hydratase 2 / 2-methylisocitrate dehydratase: Cag_1286. Alternatively: Citrate <=> Isocitrate (R01324, EC 4.2.1.3). Catalysed by aconitate hydratase 2 / 2-methylisocitrate dehydratase: Cag_1286.
(3) Isocitrate => 2-Oxoglutarate. Isocitrate + NADP+ <=> Oxalosuccinate + NADPH + H+ (R01899, EC 1.1.1.42). Catalysed by isocitrate dehydrogenase: Cag_1410. Then: Oxalosuccinate <=> 2-Oxoglutarate + CO2 (R00268, EC 1.1.1.42). Catalysed by isocitrate dehydrogenase: Cag_1410. Alternatively: Isocitrate + NADP+ <=> 2-Oxoglutarate + CO2 + NADPH + H+ (R00267, EC 1.1.1.42). Catalysed by isocitrate dehydrogenase: Cag_1410.

Ornithine biosynthesis, glutamate => ornithine (module M00028, complete in this genome):
(1) L-Glutamate => N-Acetyl-L-glutamate. Acetyl-CoA + L-Glutamate <=> CoA + N-Acetyl-L-glutamate (R00259, EC 2.3.1.1). Catalysed by amino-acid N-acetyltransferase: Cag_1870; glutamate N-acetyltransferase / amino-acid N-acetyltransferase: Cag_0773.
(2) N-Acetyl-L-glutamate => N-Acetyl-L-glutamate 5-phosphate. ATP + N-Acetyl-L-glutamate <=> ADP + N-Acetyl-L-glutamate 5-phosphate (R02649, EC 2.7.2.8). Catalysed by acetylglutamate kinase: Cag_0774.
(3) N-Acetyl-L-glutamate 5-phosphate => N-Acetyl-L-glutamate 5-semialdehyde. N-Acetyl-L-glutamate 5-semialdehyde + Orthophosphate + NADP+ <=> N-Acetyl-L-glutamate 5-phosphate + NADPH + H+ (R03443, EC 1.2.1.38). Catalysed by N-acetyl-gamma-glutamyl-phosphate reductase: Cag_0772.
(4) N-Acetyl-L-glutamate 5-semialdehyde => N-Acetylornithine. N-Acetylornithine + 2-Oxoglutarate <=> N-Acetyl-L-glutamate 5-semialdehyde + L-Glutamate (R02283, EC 2.6.1.11). Catalysed by acetylornithine/N-succinyldiaminopimelate aminotransferase: Cag_0503.
(5) N-Acetylornithine => L-Ornithine. N-Acetylornithine + L-Glutamate <=> L-Ornithine + N-Acetyl-L-glutamate (R02282, EC 2.3.1.35). Catalysed by glutamate N-acetyltransferase / amino-acid N-acetyltransferase: Cag_0773.

Leucine biosynthesis, 2-oxoisovalerate => 2-oxoisocaproate (module M00432, complete in this genome):
(1) 3-Methyl-2-oxobutanoic acid + Acetyl-CoA => alpha-Isopropylmalate. alpha-Isopropylmalate + CoA <=> Acetyl-CoA + 3-Methyl-2-oxobutanoic acid + H2O (R01213, EC 2.3.3.13). Catalysed by 2-isopropylmalate synthase: Cag_1673, Cag_1898.
(2) alpha-Isopropylmalate => (2R,3S)-3-Isopropylmalate. alpha-Isopropylmalate <=> 2-Isopropylmaleate + H2O (R03968, EC 4.2.1.33). Catalysed by 3-isopropylmalate/(R)-2-methylmalate dehydratase large subunit: Cag_1900; 3-isopropylmalate/(R)-2-methylmalate dehydratase small subunit: Cag_1899. Then: (2R,3S)-3-Isopropylmalate <=> 2-Isopropylmaleate + H2O (R04001, EC 4.2.1.33). Catalysed by 3-isopropylmalate/(R)-2-methylmalate dehydratase large subunit: Cag_1900; 3-isopropylmalate/(R)-2-methylmalate dehydratase small subunit: Cag_1899.
(3) (2R,3S)-3-Isopropylmalate => 4-Methyl-2-oxopentanoate. (2R,3S)-3-Isopropylmalate + NAD+ <=> (2S)-2-Isopropyl-3-oxosuccinate + NADH + H+ (R04426, EC 1.1.1.85). Catalysed by 3-isopropylmalate dehydrogenase: Cag_1901. Then: 4-Methyl-2-oxopentanoate + CO2 <=> (2S)-2-Isopropyl-3-oxosuccinate (R01652). Non-enzymatic.

Pyruvate oxidation, pyruvate => acetyl-CoA (module M00307, complete in this genome):
(1) Pyruvate + Thiamin diphosphate => 2-(alpha-Hydroxyethyl)thiamine diphosphate. Pyruvate + Thiamin diphosphate <=> 2-(alpha-Hydroxyethyl)thiamine diphosphate + CO2 (R00014, EC 2.2.1.6). Catalysed by acetolactate synthase I/II/III large subunit: Cag_1905; acetolactate synthase I/III small subunit: Cag_1903.
(2) 2-(alpha-Hydroxyethyl)thiamine diphosphate + Enzyme N6-(lipoyl)lysine => [Dihydrolipoyllysine-residue acetyltransferase] S-acetyldihydrolipoyllysine + Thiamin diphosphate. Reaction R03270. No gene is listed for this step.
(3) [Dihydrolipoyllysine-residue acetyltransferase] S-acetyldihydrolipoyllysine => Acetyl-CoA + Enzyme N6-(dihydrolipoyl)lysine. Reaction R02569. No gene is listed for this step.
  Alternative to steps 1-3: Pyruvate => Acetyl-CoA. Pyruvate + CoA + NAD+ <=> Acetyl-CoA + CO2 + NADH + H+ (R00209, EC 1.2.1.104). Catalysed by dihydrolipoyl dehydrogenase: Cag_1276. Alternatively: 2 Reduced ferredoxin + Acetyl-CoA + CO2 + 2 H+ <=> 2 Oxidized ferredoxin + Pyruvate + CoA (R01196, EC 1.2.7.1, 1.2.7.11). Catalysed by 2-oxoglutarate/2-oxoacid ferredoxin oxidoreductase subunit alpha: Cag_0366; 2-oxoglutarate/2-oxoacid ferredoxin oxidoreductase subunit beta: Cag_0365; pyruvate-ferredoxin/flavodoxin oxidoreductase: Cag_1730. Alternatively: Pyruvate + CoA + Oxidized flavodoxin <=> Acetyl-CoA + CO2 + Reduced flavodoxin (R10866, EC 1.2.8.1). Catalysed by pyruvate-ferredoxin/flavodoxin oxidoreductase: Cag_1730.
(4) Enzyme N6-(dihydrolipoyl)lysine => Enzyme N6-(lipoyl)lysine. Enzyme N6-(dihydrolipoyl)lysine + NAD+ <=> Enzyme N6-(lipoyl)lysine + NADH + H+ (R07618, EC 1.8.1.4). Catalysed by dihydrolipoyl dehydrogenase: Cag_1276.

Isoleucine biosynthesis, pyruvate => 2-oxobutanoate (module M00535, partly present):
(1) Pyruvate => (R)-2-Methylmalate. Reaction R07399. No gene is listed for this step.
(2) (R)-2-Methylmalate => 2-Methylmaleate. (R)-2-Methylmalate <=> 2-Methylmaleate + H2O (R03896, EC 4.2.1.35). Catalysed by 3-isopropylmalate/(R)-2-methylmalate dehydratase large subunit: Cag_1900; 3-isopropylmalate/(R)-2-methylmalate dehydratase small subunit: Cag_1899.
(3) 2-Methylmaleate => D-erythro-3-Methylmalate. 2-Methylmaleate + H2O <=> D-erythro-3-Methylmalate (R03898, EC 4.2.1.35). Catalysed by 3-isopropylmalate/(R)-2-methylmalate dehydratase large subunit: Cag_1900; 3-isopropylmalate/(R)-2-methylmalate dehydratase small subunit: Cag_1899.
(4) D-erythro-3-Methylmalate => 2-Oxobutanoate. 2-Oxobutanoate + CO2 + NADH + H+ <=> D-erythro-3-Methylmalate + NAD+ (R00994, EC 1.1.1.85). Catalysed by 3-isopropylmalate dehydrogenase: Cag_1901.

Further reactions:
  L-Aspartate => 4-Phospho-L-aspartate. ATP + L-Aspartate <=> ADP + 4-Phospho-L-aspartate (R00480, EC 2.7.2.4). Catalysed by aspartate kinase: Cag_2023.
  4-Phospho-L-aspartate => L-Aspartate 4-semialdehyde. L-Aspartate 4-semialdehyde + Orthophosphate + NADP+ <=> 4-Phospho-L-aspartate + NADPH + H+ (R02291, EC 1.2.1.11). Catalysed by aspartate-semialdehyde dehydrogenase: Cag_0282.
  Links 2-Oxoglutarate + L-Phenylalanine and L-Glutamate + Phenylpyruvate. L-Phenylalanine + 2-Oxoglutarate <=> Phenylpyruvate + L-Glutamate (R00694, EC 2.6.1.1). Catalysed by aspartate aminotransferase: Cag_1440.
  Links 2-Oxoglutarate + L-Tyrosine and L-Glutamate + 3-(4-Hydroxyphenyl)pyruvate. L-Tyrosine + 2-Oxoglutarate <=> 3-(4-Hydroxyphenyl)pyruvate + L-Glutamate (R00734, EC 2.6.1.1). Catalysed by aspartate aminotransferase: Cag_1440.
  2-Oxoglutarate => Succinyl-CoA. 2 Reduced ferredoxin + Succinyl-CoA + CO2 + 2 H+ <=> 2 Oxidized ferredoxin + 2-Oxoglutarate + CoA (R01197, EC 1.2.7.11, 1.2.7.3). Catalysed by 2-oxoglutarate/2-oxoacid ferredoxin oxidoreductase subunit alpha: Cag_0366; 2-oxoglutarate/2-oxoacid ferredoxin oxidoreductase subunit beta: Cag_0365.
  2-Oxoglutarate => Succinyl-CoA. 2-Oxoglutarate + CoA + NAD+ <=> Succinyl-CoA + CO2 + NADH + H+ (R08549, EC 1.2.1.105). Catalysed by dihydrolipoyl dehydrogenase: Cag_1276.
  2-Oxoadipate => Glutaryl-CoA. 2-Oxoadipate + CoA + NAD+ <=> Glutaryl-CoA + CO2 + NADH + H+ (R01933, EC 1.2.1.-). Catalysed by dihydrolipoyl dehydrogenase: Cag_1276.
  3-Methyl-2-oxobutanoic acid => 2-Methylpropanoyl-CoA. 3-Methyl-2-oxobutanoic acid + CoA + NAD+ <=> 2-Methylpropanoyl-CoA + CO2 + NADH + H+ (R01210, EC 1.2.1.25). Catalysed by dihydrolipoyl dehydrogenase: Cag_1276.
  2-Oxobutanoate <=> (S)-2-Aminobutanoate. (S)-2-Aminobutanoate + 2-Oxoglutarate <=> 2-Oxobutanoate + L-Glutamate (R10991, EC 2.6.1.42). Catalysed by branched-chain amino acid aminotransferase: Cag_1779.
  (S)-3-Methyl-2-oxopentanoic acid => (S)-2-Methylbutanoyl-CoA. (S)-3-Methyl-2-oxopentanoic acid + CoA + NAD+ <=> (S)-2-Methylbutanoyl-CoA + CO2 + NADH + H+ (R03171, EC 1.2.1.25). Catalysed by dihydrolipoyl dehydrogenase: Cag_1276.
  Oxaloacetate <=> L-Aspartate. L-Aspartate + 2-Oxoglutarate <=> Oxaloacetate + L-Glutamate (R00355, EC 2.6.1.1). Catalysed by aspartate aminotransferase: Cag_1440.
  alpha-Isopropylmalate => (2R,3S)-3-Isopropylmalate. (2R,3S)-3-Isopropylmalate <=> alpha-Isopropylmalate (R10170, EC 4.2.1.33). Catalysed by 3-isopropylmalate/(R)-2-methylmalate dehydratase large subunit: Cag_1900; 3-isopropylmalate/(R)-2-methylmalate dehydratase small subunit: Cag_1899.
  (2R,3S)-3-Isopropylmalate => 4-Methyl-2-oxopentanoate. (2R,3S)-3-Isopropylmalate + NAD+ <=> 4-Methyl-2-oxopentanoate + CO2 + NADH + H+ (R10052, EC 1.1.1.85). Catalysed by 3-isopropylmalate dehydrogenase: Cag_1901.
  4-Methyl-2-oxopentanoate <=> L-Leucine. L-Leucine + 2-Oxoglutarate <=> 4-Methyl-2-oxopentanoate + L-Glutamate (R01090, EC 2.6.1.42). Catalysed by branched-chain amino acid aminotransferase: Cag_1779.
  4-Methyl-2-oxopentanoate => 3-Methylbutanoyl-CoA. 4-Methyl-2-oxopentanoate + CoA + NAD+ <=> 3-Methylbutanoyl-CoA + CO2 + NADH + H+ (R01651, EC 1.2.1.25). Catalysed by dihydrolipoyl dehydrogenase: Cag_1276.
  2-(2'-Methylthio)ethylmalic acid <=> 3-(2'-Methylthio)ethylmalic acid (R08620, EC 4.2.1.170). Catalysed by 3-isopropylmalate/(R)-2-methylmalate dehydratase large subunit: Cag_1900.
  Links 2-Oxo-5-methylthiopentanoic acid and Homomethionine. 2-Oxo-5-methylthiopentanoic acid + L-Amino acid <=> Homomethionine + 2-Oxo acid (R08622, EC 2.6.1.-). Catalysed by branched-chain amino acid aminotransferase: Cag_1779.
  2-(3'-Methylthio)propylmalic acid <=> 3-(3'-Methylthio)propylmalic acid (R08624, EC 4.2.1.170). Catalysed by 3-isopropylmalate/(R)-2-methylmalate dehydratase large subunit: Cag_1900.
  Links 2-Oxo-6-methylthiohexanoic acid and Dihomomethionine. 2-Oxo-6-methylthiohexanoic acid + L-Amino acid <=> Dihomomethionine + 2-Oxo acid (R08626, EC 2.6.1.-). Catalysed by branched-chain amino acid aminotransferase: Cag_1779.
  2-(4'-Methylthio)butylmalic acid <=> 3-(4'-Methylthio)butylmalic acid (R08628, EC 4.2.1.170). Catalysed by 3-isopropylmalate/(R)-2-methylmalate dehydratase large subunit: Cag_1900.
  2-(5'-Methylthio)pentylmalic acid <=> 3-(5'-Methylthio)pentylmalic acid (R08634, EC 4.2.1.170). Catalysed by 3-isopropylmalate/(R)-2-methylmalate dehydratase large subunit: Cag_1900.
  2-(6'-Methylthio)hexylmalic acid <=> 3-(6'-Methylthio)hexylmalic acid (R08641, EC 4.2.1.170). Catalysed by 3-isopropylmalate/(R)-2-methylmalate dehydratase large subunit: Cag_1900.
  2-(7'-Methylthio)heptylmalic acid <=> 3-(7'-Methylthio)heptylmalic acid (R08645, EC 4.2.1.170). Catalysed by 3-isopropylmalate/(R)-2-methylmalate dehydratase large subunit: Cag_1900.

Modules complete in this genome:
  Valine/isoleucine biosynthesis, pyruvate => valine / 2-oxobutanoate => isoleucine (M00019)
  Ornithine biosynthesis, glutamate => ornithine (M00028)
  Citrate cycle, first carbon oxidation, oxaloacetate => 2-oxoglutarate (M00010)
  Citrate cycle, second carbon oxidation, 2-oxoglutarate => oxaloacetate (M00011)
  Leucine biosynthesis, 2-oxoisovalerate => 2-oxoisocaproate (M00432)
  Pyruvate oxidation, pyruvate => acetyl-CoA (M00307)

Related pathways:
  Citrate cycle (TCA cycle); Arginine biosynthesis; Alanine, aspartate and glutamate metabolism; Glycine, serine and threonine metabolism; Cysteine and methionine metabolism; Valine, leucine and isoleucine biosynthesis; Lysine biosynthesis; Lysine degradation; Pyruvate metabolism; Propanoate metabolism; Methane metabolism
